One subsystem of 6C06 (sirno/niche_expansion_data), a genome-scale metabolic model of an organism or community that the file does not name: 15 reactions and 17 genes.
The model file names no subsystems; reactions are grouped by the subsystem or pathway that their identifiers have in BiGG, VMH, KEGG or MetaCyc, so a group may be only a fragment of its pathway.

1. Dihydroxy-acid dehydratase (2,3-dihydroxy-3-methylbutanoate), EC 4.2.1.9
   (R)-2,3-Dihydroxy-3-methylbutanoate → 3-Methyl-2-oxobutanoate + H2O  (cytosol)
   Genes: SEED_fig_67572_6_peg_2863 or SEED_fig_67572_6_peg_506 or SEED_fig_67572_6_peg_507

2. 2-isopropylmalate synthase, EC 2.3.3.13
   3-Methyl-2-oxobutanoate + Acetyl-CoA + H2O → 3-Carboxy-3-hydroxy-4-methylpentanoate + CoA + H+  (cytosol)
   Genes: SEED_fig_67572_6_peg_1092 or SEED_fig_67572_6_peg_2422 or SEED_fig_67572_6_peg_500

3. 2-isopropylmalate hydratase, EC 4.2.1.33
   2-Isopropylmaleate + H2O ⇌ 3-Carboxy-3-hydroxy-4-methylpentanoate  (cytosol)
   Genes: SEED_fig_67572_6_peg_498 and SEED_fig_67572_6_peg_499

4. Valine-pyruvate aminotransferase, EC 2.6.1.66
   3-Methyl-2-oxobutanoate + L-Alanine → Pyruvate + L-Valine  (cytosol)
   Genes: SEED_fig_67572_6_peg_3103

5. 2-aceto-2-hydroxybutanoate synthase, EC 2.2.1.6
   2-Oxobutanoate + H+ + Pyruvate → (S)-2-Aceto-2-hydroxybutanoate + CO2  (cytosol)
   Genes: SEED_fig_67572_6_peg_1150 or SEED_fig_67572_6_peg_1151 or (SEED_fig_67572_6_peg_1150 and SEED_fig_67572_6_peg_1151) or (SEED_fig_67572_6_peg_2861 and SEED_fig_67572_6_peg_2862)

6. Ketol-acid reductoisomerase (2-Acetolactate), EC 1.1.1.86
   (S)-2-Aceto-2-hydroxybutanoate + H+ + NADPH ⇌ (R)-2,3-Dihydroxy-3-methylpentanoate + NADP+  (cytosol)
   Genes: SEED_fig_67572_6_peg_1559

7. Dihydroxy-acid dehydratase (2,3-dihydroxy-3-methylpentanoate), EC 4.2.1.9
   (R)-2,3-Dihydroxy-3-methylpentanoate → (S)-3-Methyl-2-oxopentanoate + H2O  (cytosol)
   Genes: SEED_fig_67572_6_peg_2863 or SEED_fig_67572_6_peg_506

8. Isoleucine transaminase, EC 2.6.1.42
   2-Oxoglutarate + L-Isoleucine ⇌ (S)-3-Methyl-2-oxopentanoate + L-Glutamate  (cytosol)

9. Acetolactate synthase, EC 2.2.1.6
   H+ + 2 Pyruvate → (S)-2-Acetolactate + CO2  (cytosol)
   Genes: SEED_fig_67572_6_peg_1150 or SEED_fig_67572_6_peg_1151 or (SEED_fig_67572_6_peg_1150 and SEED_fig_67572_6_peg_1151) or (SEED_fig_67572_6_peg_2861 and SEED_fig_67572_6_peg_2862)

10. Ketol-acid reductoisomerase (2,3-dihydroxy-3-methylbutanoate), EC 1.1.1.86
   (R)-2,3-Dihydroxy-3-methylbutanoate + NADP+ ⇌ (S)-2-Acetolactate + H+ + NADPH  (cytosol)
   Genes: SEED_fig_67572_6_peg_1559

11. 3-isopropylmalate dehydrogenase, EC 1.1.1.85
   3-Carboxy-2-hydroxy-4-methylpentanoate + NAD+ → 3-Carboxy-4-methyl-2-oxopentanoate + H+ + NADH  (cytosol)
   Genes: SEED_fig_67572_6_peg_654

12. 2-Oxo-4-methyl-3-carboxypentanoate decarboxylation, EC 1.1.1.85
   3-Carboxy-4-methyl-2-oxopentanoate + H+ → 4-Methyl-2-oxopentanoate + CO2  (cytosol)
   Genes: SEED_fig_67572_6_peg_654 (can also be spontaneous)

13. L leucine dehydrogenase, EC 1.4.1.9
   H2O + L-Leucine + NAD+ ⇌ 4-Methyl-2-oxopentanoate + H+ + NADH + Ammonium  (cytosol)

14. 3-isopropylmalate dehydratase, EC 4.2.1.33
   3-Carboxy-2-hydroxy-4-methylpentanoate ⇌ 2-Isopropylmaleate + H2O  (cytosol)
   Genes: SEED_fig_67572_6_peg_498 and SEED_fig_67572_6_peg_499

15. L-threonine deaminase, EC 4.3.1.19
   L-Threonine → 2-Oxobutanoate + Ammonium  (cytosol)
   Genes: SEED_fig_67572_6_peg_1455 or SEED_fig_67572_6_peg_1871

Genes: SEED_fig_67572_6_peg_1150, SEED_fig_67572_6_peg_1151, SEED_fig_67572_6_peg_2861, SEED_fig_67572_6_peg_2862, SEED_fig_67572_6_peg_2863, SEED_fig_67572_6_peg_506, SEED_fig_67572_6_peg_507, SEED_fig_67572_6_peg_654, SEED_fig_67572_6_peg_498, SEED_fig_67572_6_peg_499, SEED_fig_67572_6_peg_1092, SEED_fig_67572_6_peg_2422, SEED_fig_67572_6_peg_500, SEED_fig_67572_6_peg_1559, SEED_fig_67572_6_peg_1455, SEED_fig_67572_6_peg_1871, SEED_fig_67572_6_peg_3103

Subsystem: Valine, leucine, and isoleucine metabolism